Glutamate metabolism in Komagataella phaffii GS115
Subsystem of iFS670 (fjsaitua/RY-dFBA), a genome-scale metabolic model of Komagataella phaffii GS115. It holds 15 reactions and 17 genes.

reaction | equation | compartment | EC | gene rule | PMID
phosphoglucosamine mutase | D-Glucosamine 1-phosphate <-> D-Glucosamine 6-phosphate | cytoplasm | 5.4.2.10 | PAS_chr1-1_0067 | -
N-acetylglucosamine-6-phosphate synthase | Acetyl-CoA + D-Glucosamine 6-phosphate <-> H+ + CoA + N-Acetyl-D-glucosamine 6-phosphate | cytoplasm | 2.3.1.4 | PAS_chr4_0060 | -
phosphoacetylglucosamine mutase | N-Acetyl-D-glucosamine 6-phosphate <-> N-Acetyl-D-glucosamine 1-phosphate | cytoplasm | 5.4.2.3 | PAS_chr1-1_0067 | -
UDP-N-acetylglucosamine diphosphorylase | H+ + N-Acetyl-D-glucosamine 1-phosphate + UTP <-> Diphosphate + udpacgam | cytoplasm | 2.7.7.23 | PAS_chr3_0676 | -
chitin synthase | udpacgam -> H+ + UDP + Chitin (monomer) | cytoplasm | - | PAS_chr1-1_0393 or PAS_chr2-2_0094 or PAS_chr2-1_0065 | -
chitin deacetylase | H2O + Chitin (monomer) -> H+ + Acetate + Chitosan | cytoplasm | - | PAS_chr1-1_0103 | -
D1-pyrroline-5-carboxylate dehydrogenase, mitochondrial | H2O + NADP+ + L-Glutamate 5-semialdehyde -> 2 H+ + L-Glutamate + NADPH | mitochondrion | 1.5.1.12 | PAS_chr2-2_0496 | -
4-aminobutyrate transaminase | 2-Oxoglutarate + 4-Aminobutanoate -> L-Glutamate + Succinic semialdehyde | cytoplasm | 2.6.1.19 | PAS_chr4_0677 or PAS_chr2-1_0107 | -
Glutamate Decarboxylase | H+ + L-Glutamate -> CO2 + 4-Aminobutanoate | cytoplasm | 4.1.1.15 | PAS_chr3_0965 | -
glutamate dehydrogenase NAD | H2O + NAD+ + L-Glutamate -> H+ + NADH + 2-Oxoglutarate + Ammonium | cytoplasm | 1.4.1.2, 1.4.1.3, 1.4.1.4 | PAS_chr2-1_0311 | -
glutamate dehydrogenase NADP | H+ + NADPH + 2-Oxoglutarate + Ammonium -> H2O + NADP+ + L-Glutamate | cytoplasm | - | PAS_chr1-1_0107 | -
glutamate synthase NADH2 | H+ + NADH + 2-Oxoglutarate + L-Glutamine -> NAD+ + 2 L-Glutamate | cytoplasm | 1.4.1.14 | PAS_chr3_1024 | - Closed in the default model.
succinate-semialdehyde dehydrogenase NADP | H2O + NADP+ + Succinic semialdehyde -> 2 H+ + NADPH + Succinate | cytoplasm | 1.2.1.16, 1.2.1.79 | PAS_chr1-3_0024 | - Closed in the default model.
glutathione oxidoreductase | H+ + NADPH + Oxidized glutathione -> NADP+ + 2 Reduced glutathione | mitochondrion | 1.8.1.7 | PAS_chr1-4_0207 or PAS_chr3_1011 | -
glutathione peroxidase, mitochondria | Hydrogen peroxide + 2 Reduced glutathione <-> 2 H2O + Oxidized glutathione | mitochondrion | 1.11.1.9 | PAS_chr1-4_0207 | -